A KEGG organism pathway
Organism: Nostoc sp. NIES-3756 (Prokaryotes > Bacteria > Cyanobacteriota > Nostoc)
Genes are placed on KEGG's reference pathway by orthology. The organism may not use every step.

[Interactions and regulation (reference wiring, genes placed by orthology)]
- Key: -> activation, -| inhibition, => induced expression, =| repressed expression, --- binding, -+- dissociation, ..> indirect effect, -/- lost interaction, ... state change.
- NOS3756_49710 [cheA] -> NOS3756_17620 [cheB]/NOS3756_49680 [cheB]/NOS3756_01000 [cheBR] (phosphorylation)
- NOS3756_17620 [cheB]/NOS3756_49680 [cheB]/NOS3756_01000 [cheBR] -> NOS3756_49690 [mcp] (demethylation, inhibition)
- NOS3756_49690 [mcp] -> the complex of NOS3756_49700 [cheW]/NOS3756_52010 [cheW] + NOS3756_49710 [cheA]
- NOS3756_17610 [cheR]/NOS3756_49670 [cheR]/NOS3756_01000 [cheBR] -> NOS3756_49690 [mcp] (methylation, inhibition)

[Genes]
- NOS3756_49690: Methyl-accepting chemotaxis protein signaling domain protein [K03406]
- NOS3756_49710: CheW-like domain protein [K03407; EC 2.7.13.3]
- NOS3756_49700: hypothetical protein [K03408]
- NOS3756_52010: CheW protein [K03408]
- NOS3756_49740: CheC, inhibitor of MCP methylation [K03410]
- NOS3756_17620: CheB methylesterase [K03412; EC 3.1.1.61, 3.5.1.44]
- NOS3756_49680: response regulator receiver modulated CheB methylesterase [K03412; EC 3.1.1.61, 3.5.1.44]
- NOS3756_01000: two-component hybrid sensor and regulator [K13924; EC 2.1.1.80, 3.1.1.61]
- NOS3756_17610: putative methyltransferase [K00575; EC 2.1.1.80]
- NOS3756_49670: CheR methyltransferase, SAM binding domain [K00575; EC 2.1.1.80]

Name of this pathway: Bacterial chemotaxis - Nostoc sp. NIES-3756
KEGG pathway non02030
Class: Cellular Processes > Cell motility
